One subsystem of Model Exported from COBRA Toolbox (hongzhonglu/yeast_GEM_multi_omics_analysis), a genome-scale metabolic model of Saccharomyces cerevisiae S288C: 5 reactions and 3 genes.

1. H+ transport, mitochondrion-mitochondrial membrane
   H+ (s_0799) <-> H+ (s_3094)  (cytoplasm)

2. glycerol 3-phosphate transport, mitochondrion-mitochondrial membrane
   glycerol 3-phosphate (s_0770) <-> glycerol 3-phosphate (s_3218)  (cytoplasm)

3. CTP transport, mitochondrion-mitochondrial membrane
   CTP (s_0541) <-> CTP (s_3093)  (cytoplasm)
   Genes: RIM2

4. phosphate transport, mitochondrion-mitochondrial membrane
   phosphate (s_1326) <-> phosphate (s_3228)  (cytoplasm)
   Genes: PIC2 or MIR1

5. diphosphate transport, mitochondrion-mitochondrial membrane
   diphosphate (s_0636) <-> diphosphate (s_3095)  (cytoplasm)

Subsystem: Transport [m, mm]